Reactions with no subsystem in Campylobacter hominis ATCC BAA-381 (part 1 of 2)
Subsystem of KBase model GCF_000017585.1, a genome-scale metabolic model of Campylobacter hominis ATCC BAA-381. It holds 204 reactions and 153 genes.

1. palmitoyl-lipoteichoic acid synthesis (n=24), linked, glucose substituted, EC 2.4.1.52
   24 UDP-glucose + Palmitoyllipoteichoic acid (n=24), linked, unsubstituted <=> 24 UDP + Palmitoyllipoteichoic acid (n=24), linked, glucose substituted  (cytosol)
   Genes: CHAB381_RS06860 and CHAB381_RS03140 and CHAB381_RS03130

2. citrate hydroxymutase, EC 4.2.1.3
   Citrate <=> Isocitrate  (cytosol)
   Genes: CHAB381_RS06625

3. [Acyl-carrier-protein] acetyltransferase
   CoA + Myristoyl-ACP <=> Myristoyl-CoA + ACP  (cytosol)
   Genes: CHAB381_RS03310

4. myristoyl-glycerol-3-phosphate O-acyltransferase, EC 2.3.1.15
   Glycerol-3-phosphate + Myristoyl-CoA => CoA + 1-tetradecanoyl-sn-glycerol 3-phosphate  (cytosol)
   Genes: CHAB381_RS06940 and CHAB381_RS07005

5. myristoyl-1-acylglycerol-3-phosphate O-acyltransferase, EC 2.3.1.51
   H+ + Myristoyl-CoA + 1-tetradecanoyl-sn-glycerol 3-phosphate => CoA + 1,2-ditetradecanoyl-sn-glycerol 3-phosphate  (cytosol)
   Genes: CHAB381_RS03970

6. stearyl-ACP:[acyl-carrier-protein] transferase, EC 2.3.1.3
   CoA + H+ + Octodecanoyl-ACP <=> strcoa + ACP  (cytosol)
   Genes: CHAB381_RS03310

7. stearoyl-1-acylglycerol-3-phosphate O-acyltransferase, EC 2.3.1.51
   H+ + strcoa + 1-octadecanoyl-sn-glycerol 3-phosphate => CoA + 1,2-dioctadecanoyl-sn-glycerol 3-phosphate  (cytosol)
   Genes: CHAB381_RS03970

8. 13-methyl-tetra-decanoyl-ACP:[acyl-carrier-protein] transferase, EC 2.3.1.0
   CoA + 2 H+ + 13-methyl-tetra-decanoyl-ACP <=> fa3coa + ACP  (cytosol)
   Genes: CHAB381_RS03310

9. isopentadecanoyl-glycerol-3-phosphate O-acyltransferase, EC 2.3.1.15
   Glycerol-3-phosphate + fa3coa => CoA + 1-isopentadecanoyl-sn-glycerol 3-phosphate  (cytosol)
   Genes: CHAB381_RS07005 and CHAB381_RS06940

10. isopentadecanoyl-1-acylglycerol-3-phosphate O-acyltransferase, EC 2.3.1.51
   fa3coa + 1-isopentadecanoyl-sn-glycerol 3-phosphate => CoA + H+ + 1,2-diisopentadecanoyl-sn-glycerol 3-phosphate  (cytosol)
   Genes: CHAB381_RS03970

11. isopentadecanoyl-Diacylglycerol kinase, EC 2.7.1.107
   ATP + 1,2-Diisopentadecanoyl-sn-glycerol <=> ADP + 1,2-diisopentadecanoyl-sn-glycerol 3-phosphate  (cytosol)
   Genes: CHAB381_RS02925

12. isopentadecanoyl-phosphatidate cytidylyltransferase, EC 2.7.7.41
   CTP + 1,2-diisopentadecanoyl-sn-glycerol 3-phosphate <=> PPi + H+ + CDP-1,2-diisopentadecanoylglycerol  (cytosol)
   Genes: CHAB381_RS00615

13. isopentadecanoyl-CDPdiacylglycerol:sn-glycerol-3-phosphate 3-phosphatidyltransferase, EC 2.7.8.5
   Glycerol-3-phosphate + CDP-1,2-diisopentadecanoylglycerol <=> CMP + Diisopentadecanoylphosphatidylglycerophosphate  (cytosol)
   Genes: CHAB381_RS02795

14. isopentadecanoyl-Phosphatidylglycerophosphate phosphohydrolase, EC 3.1.3.27
   H2O + Diisopentadecanoylphosphatidylglycerophosphate => Phosphate + H+ + Diisopentadecanoylphosphatidylglycerol  (cytosol)
   Genes: CHAB381_RS04650

15. isopentadecanoyl-CDPdiacylglycerol-serine O-phosphatidyltransferase, EC 2.7.8.8
   L-Serine + CDP-1,2-diisopentadecanoylglycerol => CMP + 2 H+ + Diisopentadecanoylphosphatidylserine  (cytosol)
   Genes: CHAB381_RS02350

16. isopentadecanoyl-phosphatidylserine decarboxylase, EC 4.1.1.65
   2 H+ + Diisopentadecanoylphosphatidylserine <=> CO2 + Diisopentadecanoylphosphatidylethanolamine  (cytosol)
   Genes: CHAB381_RS06465

17. 2-methylbutanoyl-CoA:[acyl-carrier-protein] transferase, EC 2.3.1.0
   2-Methylbutyryl-CoA + ACP <=> CoA + H+ + 2-methylbutyryl-ACP  (cytosol)
   Genes: CHAB381_RS03310

18. 4-methyl-3-oxo-hexanoyl-ACP:malonyl-[acyl-carrier-protein] C-acyltransferase (decarboxylating), EC 2.3.1.0
   Malonyl-acyl-carrierprotein- + 2-methylbutyryl-ACP => CO2 + ACP + 4-methyl-3-oxo-hexanoyl-ACP  (cytosol)
   Genes: CHAB381_RS06945 and CHAB381_RS01135

19. 2-methylpropionyl-CoA:[acyl-carrier-protein] transferase, EC 2.3.1.0
   Isobutyryl-CoA + ACP <=> CoA + H+ + isobutyryl-ACP  (cytosol)
   Genes: CHAB381_RS03310

20. 2-methylpropionyl-ACP:malonyl-[acyl-carrier-protein] C-acyltransferase (decarboxylating), EC 2.3.1.0
   Malonyl-acyl-carrierprotein- + isobutyryl-ACP => CO2 + ACP + 4-methyl-3-oxo-pentanoyl-ACP  (cytosol)
   Genes: CHAB381_RS06945 and CHAB381_RS01135

21. 14-methyl-hexa-decanoyl-ACP:[acyl-carrier-protein] transferase, EC 2.3.1.0
   CoA + 2 H+ + 14-methyl-hexa-decanoyl-ACP <=> fa12coa + ACP  (cytosol)
   Genes: CHAB381_RS03310

22. anteisoheptadecanoyl-1-acylglycerol-3-phosphate O-acyltransferase, EC 2.3.1.51
   fa12coa + 1-anteisoheptadecanoyl-sn-glycerol 3-phosphate => CoA + H+ + 1,2-dianteisoheptadecanoyl-sn-glycerol 3-phosphate  (cytosol)
   Genes: CHAB381_RS03970

23. anteisoheptadecanoyl-Diacylglycerol kinase, EC 2.7.1.107
   ATP + 1,2-Dianteisoheptadecanoyl-sn-glycerol <=> ADP + 1,2-dianteisoheptadecanoyl-sn-glycerol 3-phosphate  (cytosol)
   Genes: CHAB381_RS02925

24. anteisoheptadecanoyl-phosphatidate cytidylyltransferase, EC 2.7.7.41
   CTP + 1,2-dianteisoheptadecanoyl-sn-glycerol 3-phosphate <=> PPi + H+ + CDP-1,2-dianteisoheptadecanoylglycerol  (cytosol)
   Genes: CHAB381_RS00615

25. anteisoheptadecanoyl-CDPdiacylglycerol-serine O-phosphatidyltransferase, EC 2.7.8.8
   L-Serine + CDP-1,2-dianteisoheptadecanoylglycerol => CMP + 2 H+ + Dianteisoheptadecanoylphosphatidylserine  (cytosol)
   Genes: CHAB381_RS02350

26. anteisoheptadecanoyl-phosphatidylserine decarboxylase, EC 4.1.1.65
   2 H+ + Dianteisoheptadecanoylphosphatidylserine <=> CO2 + Dianteisoheptadecanoylphosphatidylethanolamine  (cytosol)
   Genes: CHAB381_RS06465

27. GramNegativeBiomass auto biomass
   35.5403 H2O + 40.1102 ATP + 0.00309647 NAD + 0.00309647 NADP + 0.00309647 CoA + 0.00309647 FAD + 0.00309647 Pyridoxal phosphate + 0.00309647 S-Adenosyl-L-methionine + 0.219088 L-Glutamate + 0.00309647 Heme + 0.00309647 Mn2+ + 0.50987 Glycine + 0.00309647 Zn2+ + 0.427934 L-Alanine + 0.135407 GTP + 0.285438 L-Lysine + 0.200831 L-Aspartate + 0.00309647 GSH + 0.00309647 Sulfate + 0.246697 L-Arginine + 0.0841036 CTP + 0.219088 L-Glutamine + 0.179456 L-Serine + 0.00309647 TPP + 0.00309647 Cu2+ + 0.127801 L-Methionine + 0.0908319 UTP + 0.00309647 Ca2+ + 0.0472019 L-Tryptophan + 0.154519 L-Phenylalanine + 0.120677 L-Tyrosine + 0.0761465 L-Cysteine + 0.00309647 Tetrahydrofolate + 0.00309647 Cl- + 0.375389 L-Leucine + 0.0218884 dATP + 0.00309647 Putrescine + 0.0792636 L-Histidine + 0.184355 L-Proline + 0.200831 L-Asparagine + 0.00309647 Co2+ + 0.352233 L-Valine + 0.211073 L-Threonine + 0.00309647 Calomide + 0.00309647 10-Formyltetrahydrofolate + 0.00309647 K+ + 0.00309647 Riboflavin + 0.010159 dGTP + 0.00309647 Mg + 0.00309647 Spermidine + 0.241799 L-Isoleucine + 0.00309647 5-Methyltetrahydrofolate + 0.010159 dCTP + 0.0218884 TTP + 0.00309647 Siroheme + 0.0250106 Bactoprenyl diphosphate + 0.00309647 Fe2+ + 0.00309647 fe3 + 0.00309647 ACP + 0.00309647 2-Demethylmenaquinone 8 + 0.0250106 core oligosaccharide lipid A + 0.00309647 Menaquinone 8 + 0.010648 phosphatidylethanolamine dioctadecanoyl + 0.010648 Phosphatidylglycerol dioctadecanoyl + 0.00309647 Ubiquinone-8 + 0.0250106 Peptidoglycan polymer (n subunits) + 0.010648 Diisoheptadecanoylphosphatidylethanolamine + 0.010648 Dianteisoheptadecanoylphosphatidylethanolamine + 0.010648 Diisoheptadecanoylphosphatidylglycerol + 0.010648 Dianteisoheptadecanoylphosphatidylglycerol + 0.010648 Stearoylcardiolipin (B. subtilis) + 0.010648 Isoheptadecanoylcardiolipin (B. subtilis) + 0.010648 Anteisoheptadecanoylcardiolipin (B. subtilis) + Protein biosynthesis + DNA replication + RNA transcription => 40 ADP + 39.9969 Phosphate + 0.484613 PPi + 40 H+ + 0.00309647 Dimethylbenzimidazole + 0.00309647 Cobinamide + Biomass + 0.00309647 apo-ACP + 0.0250106 Peptidoglycan polymer (n-1 subunits)  (cytosol)

28. Peptidoglycan subunit synthesis
   Undecaprenyl-diphospho-N-acetylmuramoyl--N-acetylglucosamine-L-ala-D-glu-meso-2-6-diaminopimeloyl-D-ala-D-ala + Peptidoglycan polymer (n-1 subunits) <=> Bactoprenyl diphosphate + Peptidoglycan polymer (n subunits)  (cytosol)
   Genes: CHAB381_RS06735 and CHAB381_RS04605

29. anteisoheptadecanoyl-CDPdiacylglycerol:sn-glycerol-3-phosphate 3-phosphatidyltransferase, EC 2.7.8.5
   Glycerol-3-phosphate + CDP-1,2-dianteisoheptadecanoylglycerol <=> CMP + Dianteisoheptadecanoylphosphatidylglycerophosphate  (cytosol)
   Genes: CHAB381_RS02795

30. anteisoheptadecanoyl-Phosphatidylglycerophosphate phosphohydrolase, EC 3.1.3.27
   H2O + Dianteisoheptadecanoylphosphatidylglycerophosphate => Phosphate + H+ + Dianteisoheptadecanoylphosphatidylglycerol  (cytosol)
   Genes: CHAB381_RS04650

31. anteisoheptadecanoyl-cardiolipin synthase
   2 Dianteisoheptadecanoylphosphatidylglycerol => Glycerol + Anteisoheptadecanoylcardiolipin (B. subtilis)  (cytosol)

32. anteisoheptadecanoyl-glycerol-3-phosphate O-acyltransferase, EC 2.3.1.15
   Glycerol-3-phosphate + fa12coa => CoA + 1-anteisoheptadecanoyl-sn-glycerol 3-phosphate  (cytosol)
   Genes: CHAB381_RS06940 and CHAB381_RS07005

33. 12-methyl-tetra-decanoyl-ACP:[acyl-carrier-protein] transferase, EC 2.3.1.0
   CoA + 2 H+ + 12-methyl-tetra-decanoyl-ACP <=> fa4coa + ACP  (cytosol)
   Genes: CHAB381_RS03310

34. anteisopentadecanoyl-glycerol-3-phosphate O-acyltransferase, EC 2.3.1.15
   Glycerol-3-phosphate + fa4coa => CoA + 1-anteisopentadecanoyl-sn-glycerol 3-phosphate  (cytosol)
   Genes: CHAB381_RS06940 and CHAB381_RS07005

35. anteisopentadecanoyl-1-acylglycerol-3-phosphate O-acyltransferase, EC 2.3.1.51
   fa4coa + 1-anteisopentadecanoyl-sn-glycerol 3-phosphate => CoA + H+ + 1,2-dianteisopentadecanoyl-sn-glycerol 3-phosphate  (cytosol)
   Genes: CHAB381_RS03970

36. anteisopentadecanoyl-phosphatidate cytidylyltransferase, EC 2.7.7.41
   CTP + 1,2-dianteisopentadecanoyl-sn-glycerol 3-phosphate <=> PPi + H+ + CDP-1,2-dianteisopentadecanoylglycerol  (cytosol)
   Genes: CHAB381_RS00615

37. anteisopentadecanoyl-CDPdiacylglycerol-serine O-phosphatidyltransferase, EC 2.7.8.8
   L-Serine + CDP-1,2-dianteisopentadecanoylglycerol => CMP + 2 H+ + Dianteisopentadecanoylphosphatidylserine  (cytosol)
   Genes: CHAB381_RS02350

38. anteisopentadecanoyl-phosphatidylserine decarboxylase, EC 4.1.1.65
   2 H+ + Dianteisopentadecanoylphosphatidylserine <=> CO2 + Dianteisopentadecanoylphosphatidylethanolamine  (cytosol)
   Genes: CHAB381_RS06465

39. anteisopentadecanoyl-CDPdiacylglycerol:sn-glycerol-3-phosphate 3-phosphatidyltransferase, EC 2.7.8.5
   Glycerol-3-phosphate + CDP-1,2-dianteisopentadecanoylglycerol <=> CMP + Dianteisopentadecanoylphosphatidylglycerophosphate  (cytosol)
   Genes: CHAB381_RS02795

40. anteisopentadecanoyl-Phosphatidylglycerophosphate phosphohydrolase, EC 3.1.3.27
   H2O + Dianteisopentadecanoylphosphatidylglycerophosphate => Phosphate + H+ + Dianteisopentadecanoylphosphatidylglycerol  (cytosol)
   Genes: CHAB381_RS04650

41. anteisopentadecanoyl-Diacylglycerol kinase, EC 2.7.1.107
   ATP + 1,2-Dianteisopentadecanoyl-sn-glycerol <=> ADP + 1,2-dianteisopentadecanoyl-sn-glycerol 3-phosphate  (cytosol)
   Genes: CHAB381_RS02925

42. 12-methyl-tridecanoyl-ACP:[acyl-carrier-protein] transferase, EC 2.3.1.0
   CoA + 2 H+ + 12-methyl-tridecanoyl-ACP <=> fa1coa + ACP  (cytosol)
   Genes: CHAB381_RS03310

43. isotetradecanoyl-1-acylglycerol-3-phosphate O-acyltransferase, EC 2.3.1.51
   fa1coa + 1-isotetradecanoyl-sn-glycerol 3-phosphate => CoA + H+ + 1,2-diisotetradecanoyl-sn-glycerol 3-phosphate  (cytosol)
   Genes: CHAB381_RS03970

44. isotetradecanoyl-phosphatidate cytidylyltransferase, EC 2.7.7.41
   CTP + 1,2-diisotetradecanoyl-sn-glycerol 3-phosphate <=> PPi + H+ + CDP-1,2-diisotetradecanoylglycerol  (cytosol)
   Genes: CHAB381_RS00615

45. isotetradecanoyl-CDPdiacylglycerol-serine O-phosphatidyltransferase, EC 2.7.8.8
   L-Serine + CDP-1,2-diisotetradecanoylglycerol => CMP + 2 H+ + Diisotetradecanoylphosphatidylserine  (cytosol)
   Genes: CHAB381_RS02350

46. isotetradecanoyl-phosphatidylserine decarboxylase, EC 4.1.1.65
   2 H+ + Diisotetradecanoylphosphatidylserine <=> CO2 + Diisotetradecanoylphosphatidylethanolamine  (cytosol)
   Genes: CHAB381_RS06465

47. isotetradecanoyl-CDPdiacylglycerol:sn-glycerol-3-phosphate 3-phosphatidyltransferase, EC 2.7.8.5
   Glycerol-3-phosphate + CDP-1,2-diisotetradecanoylglycerol <=> CMP + Diisotetradecanoylphosphatidylglycerophosphate  (cytosol)
   Genes: CHAB381_RS02795

48. isotetradecanoyl-Phosphatidylglycerophosphate phosphohydrolase, EC 3.1.3.27
   H2O + Diisotetradecanoylphosphatidylglycerophosphate => Phosphate + H+ + Diisotetradecanoylphosphatidylglycerol  (cytosol)
   Genes: CHAB381_RS04650

49. isotetradecanoyl-Diacylglycerol kinase, EC 2.7.1.107
   ATP + 1,2-Diisotetradecanoyl-sn-glycerol <=> ADP + 1,2-diisotetradecanoyl-sn-glycerol 3-phosphate  (cytosol)
   Genes: CHAB381_RS02925

50. isotetradecanoyl-glycerol-3-phosphate O-acyltransferase, EC 2.3.1.15
   Glycerol-3-phosphate + fa1coa => CoA + 1-isotetradecanoyl-sn-glycerol 3-phosphate  (cytosol)
   Genes: CHAB381_RS07005 and CHAB381_RS06940

51. 15-methyl-hexa-decanoyl-ACP:[acyl-carrier-protein] transferase, EC 2.3.1.0
   CoA + 2 H+ + 15-methyl-hexa-decanoyl-ACP <=> fa11coa + ACP  (cytosol)
   Genes: CHAB381_RS03310

52. isoheptadecanoyl-glycerol-3-phosphate O-acyltransferase, EC 2.3.1.15
   Glycerol-3-phosphate + fa11coa => CoA + 1-isoheptadecanoyl-sn-glycerol 3-phosphate  (cytosol)
   Genes: CHAB381_RS07005 and CHAB381_RS06940

53. isoheptadecanoyl-1-acylglycerol-3-phosphate O-acyltransferase, EC 2.3.1.51
   fa11coa + 1-isoheptadecanoyl-sn-glycerol 3-phosphate => CoA + H+ + 1,2-diisoheptadecanoyl-sn-glycerol 3-phosphate  (cytosol)
   Genes: CHAB381_RS03970

54. isoheptadecanoyl-Diacylglycerol kinase, EC 2.7.1.107
   ATP + 1,2-Diisoheptadecanoyl-sn-glycerol <=> ADP + 1,2-diisoheptadecanoyl-sn-glycerol 3-phosphate  (cytosol)
   Genes: CHAB381_RS02925

55. isoheptadecanoyl-phosphatidate cytidylyltransferase, EC 2.7.7.41
   CTP + 1,2-diisoheptadecanoyl-sn-glycerol 3-phosphate <=> PPi + H+ + CDP-1,2-diisoheptadecanoylglycerol  (cytosol)
   Genes: CHAB381_RS00615

56. isoheptadecanoyl-CDPdiacylglycerol-serine O-phosphatidyltransferase, EC 2.7.8.8
   L-Serine + CDP-1,2-diisoheptadecanoylglycerol => CMP + 2 H+ + Diisoheptadecanoylphosphatidylserine  (cytosol)
   Genes: CHAB381_RS02350

57. isoheptadecanoyl-phosphatidylserine decarboxylase, EC 4.1.1.65
   2 H+ + Diisoheptadecanoylphosphatidylserine <=> CO2 + Diisoheptadecanoylphosphatidylethanolamine  (cytosol)
   Genes: CHAB381_RS06465

58. isoheptadecanoyl-CDPdiacylglycerol:sn-glycerol-3-phosphate 3-phosphatidyltransferase, EC 2.7.8.5
   Glycerol-3-phosphate + CDP-1,2-diisoheptadecanoylglycerol <=> CMP + Diisoheptadecanoylphosphatidylglycerophosphate  (cytosol)
   Genes: CHAB381_RS02795

59. isoheptadecanoyl-Phosphatidylglycerophosphate phosphohydrolase, EC 3.1.3.27
   H2O + Diisoheptadecanoylphosphatidylglycerophosphate => Phosphate + H+ + Diisoheptadecanoylphosphatidylglycerol  (cytosol)
   Genes: CHAB381_RS04650

60. isoheptadecanoyl-cardiolipin synthase
   2 Diisoheptadecanoylphosphatidylglycerol => Glycerol + Isoheptadecanoylcardiolipin (B. subtilis)  (cytosol)

61. 14-methyl-pentadecanoyl-ACP:[acyl-carrier-protein] transferase, EC 2.3.1.0
   CoA + 2 H+ + 14-methyl-pentadecanoyl-ACP <=> fa6coa + ACP  (cytosol)
   Genes: CHAB381_RS03310

62. isohexadecanoyl-1-acylglycerol-3-phosphate O-acyltransferase, EC 2.3.1.51
   fa6coa + 1-isohexadecanoyl-sn-glycerol 3-phosphate => CoA + H+ + 1,2-diisohexadecanoyl-sn-glycerol 3-phosphate  (cytosol)
   Genes: CHAB381_RS03970

63. isohexadecanoyl-phosphatidate cytidylyltransferase, EC 2.7.7.41
   CTP + 1,2-diisohexadecanoyl-sn-glycerol 3-phosphate <=> PPi + H+ + CDP-1,2-diisohexadecanoylglycerol  (cytosol)
   Genes: CHAB381_RS00615

64. isohexadecanoyl-CDPdiacylglycerol-serine O-phosphatidyltransferase, EC 2.7.8.8
   L-Serine + CDP-1,2-diisohexadecanoylglycerol => CMP + 2 H+ + Diisohexadecanoylphosphatidylserine  (cytosol)
   Genes: CHAB381_RS02350

65. isohexadecanoyl-phosphatidylserine decarboxylase, EC 4.1.1.65
   2 H+ + Diisohexadecanoylphosphatidylserine <=> CO2 + Diisohexadecanoylphosphatidylethanolamine  (cytosol)
   Genes: CHAB381_RS06465

66. isohexadecanoyl-CDPdiacylglycerol:sn-glycerol-3-phosphate 3-phosphatidyltransferase, EC 2.7.8.5
   Glycerol-3-phosphate + CDP-1,2-diisohexadecanoylglycerol <=> CMP + Diisohexadecanoylphosphatidylglycerophosphate  (cytosol)
   Genes: CHAB381_RS02795

67. isohexadecanoyl-Phosphatidylglycerophosphate phosphohydrolase, EC 3.1.3.27
   H2O + Diisohexadecanoylphosphatidylglycerophosphate => Phosphate + H+ + Diisohexadecanoylphosphatidylglycerol  (cytosol)
   Genes: CHAB381_RS04650

68. isohexadecanoyl-Diacylglycerol kinase, EC 2.7.1.107
   ATP + 1,2-Diisohexadecanoyl-sn-glycerol <=> ADP + 1,2-diisohexadecanoyl-sn-glycerol 3-phosphate  (cytosol)
   Genes: CHAB381_RS02925

69. isohexadecanoyl-glycerol-3-phosphate O-acyltransferase, EC 2.3.1.15
   Glycerol-3-phosphate + fa6coa => CoA + 1-isohexadecanoyl-sn-glycerol 3-phosphate  (cytosol)
   Genes: CHAB381_RS07005 and CHAB381_RS06940

70. 3-methylbutanoyl-CoA:[acyl-carrier-protein] transferase, EC 2.3.1.0
   Isovaleryl-CoA + ACP <=> CoA + H+ + isovaleryl-ACP  (cytosol)
   Genes: CHAB381_RS03310

71. 3-methylbutanoyl-ACP:malonyl-[acyl-carrier-protein] C-acyltransferase (decarboxylating), EC 2.3.1.0
   Malonyl-acyl-carrierprotein- + isovaleryl-ACP => CO2 + ACP + 5-methyl-3-oxo-hexanoyl-ACP  (cytosol)
   Genes: CHAB381_RS06945 and CHAB381_RS01135

72. 5-methyl-3-oxo-hexanoyl-ACP:NADP+ oxidoreductase, EC 1.1.1.0
   NADPH + H+ + 5-methyl-3-oxo-hexanoyl-ACP <=> NADP + 5-methyl-3-hydroxy-hexanoyl-ACP  (cytosol)
   Genes: CHAB381_RS01145 and CHAB381_RS02790 and CHAB381_RS00385

73. 5-methyl-3-hydroxy-hexanoyl-ACP hydro-lyase, EC 4.2.1.0
   5-methyl-3-hydroxy-hexanoyl-ACP => H2O + 5-methyl-trans-hex-2-enoyl-ACP  (cytosol)

74. 5-methyl-trans-hex-2-enoyl-ACP:NAD+ oxidoreductase (A-specific), EC 1.3.1.0
   NADH + H+ + 5-methyl-trans-hex-2-enoyl-ACP => NAD + 5-methyl-hexanoyl-ACP  (cytosol)
   Genes: CHAB381_RS03695

75. 5-methyl-hexanoyl-ACP:malonyl-[acyl-carrier-protein] C-acyltransferase (decarboxylating), EC 2.3.1.0
   Malonyl-acyl-carrierprotein- + 5-methyl-hexanoyl-ACP => CO2 + ACP + 7-methyl-3-oxo-octanoyl-ACP  (cytosol)
   Genes: CHAB381_RS01135 and CHAB381_RS06945

76. 7-methyl-3-oxo-octanoyl-ACP:NADP+ oxidoreductase, EC 1.1.1.0
   NADPH + H+ + 7-methyl-3-oxo-octanoyl-ACP <=> NADP + 7-methyl-3-hydroxy-octanoyl-ACP  (cytosol)
   Genes: CHAB381_RS01145 and CHAB381_RS00385 and CHAB381_RS02790

77. 7-methyl-3-hydroxy-octanoyl-ACP hydro-lyase, EC 4.2.1.0
   7-methyl-3-hydroxy-octanoyl-ACP => H2O + 7-methyl-trans-oct-2-enoyl-ACP  (cytosol)

78. 7-methyl-trans-oct-2-enoyl-ACP:NAD+ oxidoreductase (A-specific), EC 1.3.1.0
   NADH + H+ + 7-methyl-trans-oct-2-enoyl-ACP => NAD + 7-methyl-octanoyl-ACP  (cytosol)
   Genes: CHAB381_RS03695

79. 7-methyl-octanoyl-ACP:malonyl-[acyl-carrier-protein] C-acyltransferase (decarboxylating), EC 2.3.1.0
   Malonyl-acyl-carrierprotein- + 7-methyl-octanoyl-ACP => CO2 + ACP + 9-methyl-3-oxo-decanoyl-ACP  (cytosol)
   Genes: CHAB381_RS01135 and CHAB381_RS06945

80. 9-methyl-3-oxo-decanoyl-ACP:NADP+ oxidoreductase, EC 1.1.1.0
   NADPH + H+ + 9-methyl-3-oxo-decanoyl-ACP <=> NADP + 9-methyl-3-hydroxy-decanoyl-ACP  (cytosol)
   Genes: CHAB381_RS01145 and CHAB381_RS00385 and CHAB381_RS02790

81. 9-methyl-3-hydroxy-decanoyl-ACP hydro-lyase, EC 4.2.1.0
   9-methyl-3-hydroxy-decanoyl-ACP => H2O + 9-methyl-trans-dec-2-enoyl-ACP  (cytosol)

82. 9-methyl-trans-dec-2-enoyl-ACP:NAD+ oxidoreductase (A-specific), EC 1.3.1.0
   NADH + H+ + 9-methyl-trans-dec-2-enoyl-ACP => NAD + 9-methyl-decanoyl-ACP  (cytosol)
   Genes: CHAB381_RS03695

83. 9-methyl-decanoyl-ACP:malonyl-[acyl-carrier-protein] C-acyltransferase (decarboxylating), EC 2.3.1.0
   Malonyl-acyl-carrierprotein- + 9-methyl-decanoyl-ACP => CO2 + ACP + 11-methyl-3-oxo-dodecanoyl-ACP  (cytosol)
   Genes: CHAB381_RS06945 and CHAB381_RS01135

84. 11-methyl-3-oxo-dodecanoyl-ACP:NADP+ oxidoreductase, EC 1.1.1.0
   NADPH + H+ + 11-methyl-3-oxo-dodecanoyl-ACP <=> NADP + 11-methyl-3-hydroxy-dodecanoyl-ACP  (cytosol)
   Genes: CHAB381_RS01145 and CHAB381_RS00385 and CHAB381_RS02790

85. 11-methyl-3-hydroxy-dodecanoyl-ACP hydro-lyase, EC 4.2.1.0
   11-methyl-3-hydroxy-dodecanoyl-ACP => H2O + 11-methyl-trans-dodec-2-enoyl-ACP  (cytosol)

86. 11-methyl-trans-dodec-2-enoyl-ACP:NAD+ oxidoreductase (A-specific), EC 1.3.1.0
   NADH + H+ + 11-methyl-trans-dodec-2-enoyl-ACP => NAD + 11-methyl-dodecanoyl-ACP  (cytosol)
   Genes: CHAB381_RS03695

87. 11-methyl-dodecanoyl-ACP:malonyl-[acyl-carrier-protein] C-acyltransferase (decarboxylating), EC 2.3.1.0
   Malonyl-acyl-carrierprotein- + 11-methyl-dodecanoyl-ACP => CO2 + ACP + 13-methyl-3-oxo-tetra-decanoyl-ACP  (cytosol)
   Genes: CHAB381_RS01135 and CHAB381_RS06945

88. 13-methyl-3-oxo-tetra-decanoyl-ACP:NADP+ oxidoreductase, EC 1.1.1.0
   NADPH + H+ + 13-methyl-3-oxo-tetra-decanoyl-ACP <=> NADP + 13-methyl-3-hydroxy-tetra-decanoyl-ACP  (cytosol)
   Genes: CHAB381_RS01145 and CHAB381_RS02790 and CHAB381_RS00385

89. 13-methyl-3-hydroxy-tetra-decanoyl-ACP hydro-lyase, EC 4.2.1.0
   13-methyl-3-hydroxy-tetra-decanoyl-ACP => H2O + 13-methyl-trans-tetra-dec-2-enoyl-ACP  (cytosol)

90. 13-methyl-trans-tetra-dec-2-enoyl-ACP:NAD+ oxidoreductase (A-specific), EC 1.3.1.0
   NADH + H+ + 13-methyl-trans-tetra-dec-2-enoyl-ACP => NAD + 13-methyl-tetra-decanoyl-ACP  (cytosol)
   Genes: CHAB381_RS03695

91. 13-methyl-tetra-decanoyl-ACP:malonyl-[acyl-carrier-protein] C-acyltransferase (decarboxylating), EC 2.3.1.0
   Malonyl-acyl-carrierprotein- + 13-methyl-tetra-decanoyl-ACP => CO2 + ACP + 15-methyl-3-oxo-hexa-decanoyl-ACP  (cytosol)
   Genes: CHAB381_RS06945 and CHAB381_RS01135

92. 15-methyl-3-oxo-hexa-decanoyl-ACP:NADP+ oxidoreductase, EC 1.1.1.0
   NADPH + H+ + 15-methyl-3-oxo-hexa-decanoyl-ACP <=> NADP + 15-methyl-3-hydroxy-hexa-decanoyl-ACP  (cytosol)
   Genes: CHAB381_RS01145 and CHAB381_RS02790 and CHAB381_RS00385

93. 15-methyl-3-hydroxy-hexa-decanoyl-ACP hydro-lyase, EC 4.2.1.0
   15-methyl-3-hydroxy-hexa-decanoyl-ACP => H2O + 15-methyl-trans-hexa-dec-2-enoyl-ACP  (cytosol)

94. 15-methyl-trans-hexa-dec-2-enoyl-ACP:NAD+ oxidoreductase (A-specific), EC 1.3.1.0
   NADH + H+ + 15-methyl-trans-hexa-dec-2-enoyl-ACP => NAD + 15-methyl-hexa-decanoyl-ACP  (cytosol)
   Genes: CHAB381_RS03695

95. 4-methyl-3-oxo-pentanoyl-ACP:NADP+ oxidoreductase, EC 1.1.1.0
   NADPH + H+ + 4-methyl-3-oxo-pentanoyl-ACP <=> NADP + 4-methyl-3-hydroxy-pentanoyl-ACP  (cytosol)
   Genes: CHAB381_RS01145 and CHAB381_RS02790 and CHAB381_RS00385

96. 4-methyl-3-oxo-hexanoyl-ACP:NADP+ oxidoreductase, EC 1.1.1.0
   NADPH + H+ + 4-methyl-3-oxo-hexanoyl-ACP <=> NADP + 4-methyl-3-hydroxy-hexanoyl-ACP  (cytosol)
   Genes: CHAB381_RS01145 and CHAB381_RS00385 and CHAB381_RS02790

97. 4-methyl-3-hydroxy-hexanoyl-ACP hydro-lyase, EC 4.2.1.0
   4-methyl-3-hydroxy-hexanoyl-ACP => H2O + 4-methyl-trans-hex-2-enoyl-ACP  (cytosol)

98. 4-methyl-trans-hex-2-enoyl-ACP:NAD+ oxidoreductase (A-specific), EC 1.3.1.0
   NADH + H+ + 4-methyl-trans-hex-2-enoyl-ACP => NAD + 4-methyl-hexanoyl-ACP  (cytosol)
   Genes: CHAB381_RS03695